One subsystem of 2702.169 (emmamglass/bacterialvaginosis_interactions), a genome-scale metabolic model of Gardnerella vaginalis: 6 reactions and 7 genes.
The model file names no subsystems; reactions are grouped by the subsystem or pathway that their identifiers have in BiGG, VMH, KEGG or MetaCyc, so a group may be only a fragment of its pathway.
Gene identifiers with a prefix, such as ctet:BN906_02139, appear to be sequence matches in KEGG and can belong to other species.

- Phosphatidylglycerol + Diglucosyl-diacylglycerol <-> Glycerophosphoglycoglycerolipid + 1,2-Diacyl-sn-glycerol in the cytosol. Phosphatidylglycerol:Membrane-Derived-Oligosaccharide-D-Glucose Glycerophosphotransferase (EC 2.7.8.20), encoded by ctet:BN906_02139.
- UDP-glucose + 1,2-Diacyl-sn-glycerol <-> Glcbeta1->3acyl2Gro + UDP in the cytosol. UDPglucose:1,2-diacylglycerol 3-D-glucosyltransferase (EC 2.4.1.157, 2.4.1.336), encoded by gvg:HMPREF0421_20434.
- H2O + 1,2-Diacyl-sn-glycerol <-> Glyceride + Carboxylic acid + H+ in the cytosol. Diacylglycerol Acylhydrolase (EC 3.1.1.3, 3.1.1.79), encoded by pbw:D172_005850.
- ATP + 1,2-Diacyl-sn-glycerol <-> ADP + H+ + 1,2-diacyl-sn-glycerol 3-phosphate in the cytosol. ATP:1,2-diacylglycerol 3-phosphotransferase (EC 2.7.1.107), encoded by apr:Apre_0330 or bdn:BBDE_0462.
- Glycerol-3-phosphate + H2O -> Glycerol + Phosphate in the cytosol. Sn-Glycerol-3-Phosphate Phosphohydrolase (EC 3.1.3.21), encoded by goq:ACH46_11765 or gvh:HMPREF9231_0959.
- Triglyceride + H2O <-> 1,2-Diacyl-sn-glycerol + Fatty acid + H+ in the cytosol. Triacylglycerol acylhydrolase (EC 3.1.1.3), encoded by pbw:D172_005850.

Subsystem: Glycerolipid metabolism